Cardiolipin Biosynthesis CL(15:0/21:0/21:0/24:0) (SMP0662725)

Organism: Rattus norvegicus
Category: Metabolite Pathway / Metabolic
Propagated by homology from SMP0222211

Summary:
Cardiolipin (CL) is an important component of the inner mitochondrial membrane where it constitutes about 20% of the total lipid composition. It is essential for the optimal function of numerous enzymes that are involved in mitochondrial energy metabolism (Wikipedia). Cardiolipin biosynthesis occurs mainly in the mitochondria, but there also exists an alternative synthesis route for CDP-diacylglycerol that takes place in the endoplasmic reticulum. This second route may supplement this pathway. All membrane-localized enzymes are coloured dark green in the image. First, dihydroxyacetone phosphate (or glycerone phosphate) from glycolysis is used by the cytosolic enzyme glycerol-3-phosphate dehydrogenase [NAD(+)] to synthesize sn-glycerol 3-phosphate. Second, the mitochondrial outer membrane enzyme glycerol-3-phosphate acyltransferase esterifies an acyl-group to the sn-1 position of sn-glycerol 3-phosphate to form 1-acyl-sn-glycerol 3-phosphate (lysophosphatidic acid or LPA). Third, the enzyme 1-acyl-sn-glycerol-3-phosphate acyltransferase converts LPA into phosphatidic acid (PA or 1,2-diacyl-sn-glycerol 3-phosphate) by esterifying an acyl-group to the sn-2 position of the glycerol backbone. PA is then transferred to the inner mitochondrial membrane to continue cardiolipin synthesis. Fourth, magnesium-dependent phosphatidate cytidylyltransferase catalyzes the conversion of PA into CDP-diacylglycerol. Fifth, CDP-diacylglycerol--glycerol-3-phosphate 3-phosphatidyltransferase synthesizes phosphatidylglycerophosphate (PGP). Sixth, phosphatidylglycerophosphatase and protein-tyrosine phosphatase dephosphorylates PGP to form phosphatidylglycerol (PG). Last, cardiolipin synthase catalyzes the synthesis of cardiolipin by transferring a phosphatidyl group from a second CDP-diacylglycerol to PG. It requires a divalent metal cation cofactor.

References:
PMID 15057822, PMID 22673903, PMID 15489334, PMID 15632090